Phospholipid Biosynthesis in an organism or community that the file does not name
Subsystem of iEcun (maureencarey/paradigm), a genome-scale metabolic model of an organism or community that the file does not name. It holds 13 reactions.
The model file names no subsystems; reactions are grouped by the subsystem or pathway that their identifiers have in BiGG, VMH, KEGG or MetaCyc, so a group may be only a fragment of its pathway.

1. 1 phosphatidylinositol 3 5 bisphosphate 5 phosphatase  yeast specific (PI35BP5P_SC)
   H2O + 0.01 1 Phosphatidyl D myo inositol 3 5 bisphosphate yeast specific -> Phosphate + 0.01 Phosphatidyl 1D myo 3 inositol yeast specific  (cytoplasm)

2. Acyldihydroxyacetonephosphate reductase  yeast specific (ADHAPR_SC)
   0.01 1 Acyl glycerone 3 phosphate yeast specific + H+ + Nicotinamide adenine dinucleotide phosphate - reduced -> 0.01 1 Acyl sn glycerol 3 phosphate + Nicotinamide adenine dinucleotide phosphate  (cytoplasm)

3. Lipid phosphate phosphatase  yeast specific (LPP_SC)
   0.01 Diacylglycerol pyrophosphate yeast specific + H2O -> H+ + 0.01 Phosphatidate yeast specific + Phosphate  (cytoplasm)

4. Diacylglycerol pyrophosphate phosphatase  yeast specific (DAGPYP_SC)
   H2O + 0.01 Phosphatidate yeast specific -> 0.01 1 2 Diacylglycerol yeast specific + Phosphate  (cytoplasm)

5. Diacylglycerol cholinephosphotransferase  yeast specific (DAGCPT_SC)
   0.01 1 2 Diacylglycerol yeast specific + CDPcholine -> CMP + H+ + 0.01 Phosphatidylcholine yeast specific  (cytoplasm)

6. Ethanolaminephosphotransferase  yeast specific (ETHAPT_SC)
   0.01 1 2 Diacylglycerol yeast specific + CDPethanolamine -> CMP + H+ + 0.01 Phosphatidylethanolamine yeast specific  (cytoplasm)

7. CDP Diacylglycerol synthetase  yeast specific (DASYN_SC)
   CTP + H+ + 0.01 Phosphatidate yeast specific -> 0.01 CDPdiacylglycerol yeast specific + Diphosphate  (cytoplasm)

8. Phosphatidylinositol synthase  yeast specific (PINOS_SC)
   0.01 CDPdiacylglycerol yeast specific + Myo-Inositol -> CMP + H+ + 0.01 Phosphatidyl 1D myo inositol yeast specific  (cytoplasm)

9. 1 phosphatidylinositol 3 kinase  yeast specific (PIN3K_SC)
   ATP + 0.01 Phosphatidyl 1D myo inositol yeast specific -> ADP + H+ + 0.01 Phosphatidyl 1D myo 3 inositol yeast specific  (cytoplasm)

10. Phosphatidylinositol 4 kinase  yeast specific (PIN4K_SC)
   ATP + 0.01 Phosphatidyl 1D myo inositol yeast specific -> ADP + H+ + 0.01 Phosphatidyl 1D myo 4 inositol yeast specific  (cytoplasm)

11. Phosphatidylinositol 4 phosphate 5 kinase  yeast specfic (PI4P5K_SC)
   ATP + 0.01 Phosphatidyl 1D myo 4 inositol yeast specific -> ADP + H+ + 0.01 1 Phosphatidyl D myo inositol 4 5 bisphosphate yeast specific  (cytoplasm)

12. 1 phosphatidylinositol 4 5 bisphosphate 5 phosphatase  yeast specific (PI45BP5P_SC)
   H2O + 0.01 1 Phosphatidyl D myo inositol 4 5 bisphosphate yeast specific -> Phosphate + 0.01 Phosphatidyl 1D myo 4 inositol yeast specific  (cytoplasm)

13. CDP diacylglycerol  serine O phosphatidyltransferae  yeast specific  mitochondrial (CDPDGPm_SCc)
   0.01 CDPdiacylglycerol yeast specific + Glycerol 3-phosphate -> CMP + H+ + 0.01 Phosphatidylglycerophosphate yeast specific  (cytoplasm)